Galactose metabolism in Mycobacterium tuberculosis
Subsystem of Mycobacterium tuberculosis H37Rv.seed (wupeng1998/PEAR), a genome-scale metabolic model of Mycobacterium tuberculosis. It holds 5 reactions and 9 genes.
The model file names no subsystems; reactions are grouped by the subsystem or pathway that their identifiers have in BiGG, VMH, KEGG or MetaCyc, so a group may be only a fragment of its pathway.

1. ATP:D-tagatose-6-phosphate 1-phosphotransferase, EC 2.7.1.11, 2.7.1.144, 2.7.1.56
   ATP + D-Tagatose 6-phosphate => ADP + H+ + D-Tagatose 1,6-biphosphate  (cytosol)
   Genes: NP_217526.1

2. UDPglucose 4-epimerase, EC 5.1.3.2
   UDP-glucose <=> UDP-galactose  (cytosol)
   Genes: YP_177737.1 or YP_178015.1 or YP_177974.1 or NP_215015.2 or NP_215050.2

3. UDP-D-galactopyranose furanomutase, EC 5.4.99.9
   UDP-galactose <=> UDP-D-galacto-1,4-furanose  (cytosol)
   Genes: NP_218326.1

4. N-Acetyl-D-galactosamine 6-phosphate amidohydrolase, EC 3.5.1.25
   H2O + N-Acetyl-D-galactosamine 6-phosphate <=> Acetate + D-Galactosamine 6-phosphate  (cytosol)
   Genes: NP_217849.1

5. ATP:D-galactose 1-phosphotransferase, EC 2.7.1.6
   ATP + Galactose => ADP + H+ + D-Galactose 1-phosphate  (cytosol)
   Genes: NP_215134.1

Genes: NP_217526.1, YP_177737.1, YP_178015.1, YP_177974.1, NP_215015.2, NP_215050.2, NP_218326.1, NP_217849.1, NP_215134.1